One subsystem of Prokaryote_Universal (emmamglass/reconstructor), a genome-scale metabolic model of an organism or community that the file does not name: 3 reactions.
The model file names no subsystems; reactions are grouped by the subsystem or pathway that their identifiers have in BiGG, VMH, KEGG or MetaCyc, so a group may be only a fragment of its pathway.

reaction | equation | compartment | EC | gene rule | PMID
UDP-2-acetamido-2,6-dideoxy-beta-L-talose 2-epimerase | UDP-2-acetamido-2,6-dideoxy-beta-L-talose ⇌ UDP-2-acetamido-2,6-dideoxy-L-galactose(2-) | cytosol | 5.1.3.28 | - | -
rxn44590_c | NAD(P)+ + UDP-2-acetamido-2,6-dideoxy-beta-L-talose ⇌ H+ + NADH-P-OR-NOP + UDP-2-acetamido-2,6-dideoxy-beta-L-lyxo-4-hexulose | cytosol | - | - | -
rxn47492_c | UDP-2-acetamido-2,6-dideoxy-beta-L-arabino-4-hexulose ⇌ UDP-2-acetamido-2,6-dideoxy-beta-L-lyxo-4-hexulose | cytosol | - | - | -

Subsystem: UDP-N-acetyl-beta-L-fucosamine biosynthesis